Cardiolipin Biosynthesis CL(18:0/20:2(11Z,14Z)/18:4(6Z,9Z,12Z,15Z)/22:6(4Z,7Z,10Z,13Z,16Z,19Z)) (SMP0213078)

Organism: Homo sapiens
Category: Metabolite Pathway / Metabolic

Summary:
Cardiolipin (CL) is an important component of the inner mitochondrial membrane where it constitutes about 20% of the total lipid composition. It is essential for the optimal function of numerous enzymes that are involved in mitochondrial energy metabolism (Wikipedia). Cardiolipin biosynthesis occurs mainly in the mitochondria, but there also exists an alternative synthesis route for CDP-diacylglycerol that takes place in the endoplasmic reticulum. This second route may supplement this pathway. All membrane-localized enzymes are coloured dark green in the image. First, dihydroxyacetone phosphate (or glycerone phosphate) from glycolysis is used by the cytosolic enzyme glycerol-3-phosphate dehydrogenase [NAD(+)] to synthesize sn-glycerol 3-phosphate. Second, the mitochondrial outer membrane enzyme glycerol-3-phosphate acyltransferase esterifies an acyl-group to the sn-1 position of sn-glycerol 3-phosphate to form 1-acyl-sn-glycerol 3-phosphate (lysophosphatidic acid or LPA). Third, the enzyme 1-acyl-sn-glycerol-3-phosphate acyltransferase converts LPA into phosphatidic acid (PA or 1,2-diacyl-sn-glycerol 3-phosphate) by esterifying an acyl-group to the sn-2 position of the glycerol backbone. PA is then transferred to the inner mitochondrial membrane to continue cardiolipin synthesis. Fourth, magnesium-dependent phosphatidate cytidylyltransferase catalyzes the conversion of PA into CDP-diacylglycerol. Fifth, CDP-diacylglycerol--glycerol-3-phosphate 3-phosphatidyltransferase synthesizes phosphatidylglycerophosphate (PGP). Sixth, phosphatidylglycerophosphatase and protein-tyrosine phosphatase dephosphorylates PGP to form phosphatidylglycerol (PG). Last, cardiolipin synthase catalyzes the synthesis of cardiolipin by transferring a phosphatidyl group from a second CDP-diacylglycerol to PG. It requires a divalent metal cation cofactor.

Reactions among these elements:
1. Dihydroxyacetone phosphate + NADH => Glycerol 3-phosphate + NAD; enzyme: Glycerol-3-phosphate dehydrogenase [NAD(+)], cytoplasmic (GPD1)
2. LysoPA(18:0/0:0) + Eicosadienoyl-CoA => Coenzyme A + PA(18:0/20:2(11Z,14Z)); enzyme: 1-Acyl-sn-glycerol-3-phosphate acyltransferase epsilon

Proteins:
Glycerol-3-phosphate dehydrogenase [NAD(+)], cytoplasmic (GPD1, P21695); 1-Acyl-sn-glycerol-3-phosphate acyltransferase epsilon (AGPAT5, Q9NUQ2); Phosphatidate cytidylyltransferase 2 (CDS2, O95674); CDP-diacylglycerol--glycerol-3-phosphate 3-phosphatidyltransferase, mitochondrial (PGS1, Q32NB8); Phosphatidylglycerophosphatase and protein-tyrosine phosphatase 1 (PTPMT1, Q8WUK0); Cardiolipin synthase (CRLS1, Q9UJA2); Glycerol-3-phosphate acyltransferase

Genes in the diagram:
GPAM

Metabolites:
Coenzyme A; Cytidine monophosphate; Cytidine triphosphate; Dihydroxyacetone phosphate; Eicosadienoyl-CoA; Glycerol 3-phosphate; Heptadecanoyl-CoA; Hydrogen Ion; LysoPA(18:0/0:0); NAD; NADH; PA(18:0/20:2(11Z,14Z)); PG(16:0/16:0); Phosphate; Pyrophosphate; Water

References:
PMID 16678169, PMID 21173190, PMID 22409430, PMID 18238778, PMID 16460752, PMID 24549054, PMID 7772607, PMID 14702039, PMID 17974005